One subsystem of UTI89 (PaulineGHG/aucomana), a genome-scale metabolic model of an organism or community that the file does not name: 5 reactions and 21 genes.

1. acetate kinase
   ATP + acetate <=> ADP + acetyl phosphate  (cytosol)
   Genes: (UTI89_C3550) or (UTI89_C2579) or (UTI89_C2052)

2. phosphate acetyltransferase
   phosphate + acetyl-CoA <=> acetyl phosphate + CoA  (cytosol)
   Genes: (UTI89_C2581) or (UTI89_C2787) or (UTI89_C2782)

3. hypothetical protein
   ethanol + NAD+ <=> acetaldehyde + NADH + H+  (cytosol)
   Genes: (UTI89_C4131 and UTI89_C4965) or (UTI89_C2777) or (UTI89_C0376) or (UTI89_C1438 and UTI89_C4967) or (UTI89_C1696) or (UTI89_C0602) or (UTI89_C0680) or (UTI89_C4465) or (UTI89_C3684) or (UTI89_C0359)

4. hypothetical protein
   acetaldehyde + CoA + NAD+ <=> acetyl-CoA + NADH + H+  (cytosol)
   Genes: (UTI89_C2779) or (UTI89_C1438 and UTI89_C4967)

5. probable regulatory subunit of ethanolamine ammonia-lyase
   ethanolamine => acetaldehyde + ammonium  (cytosol)
   Genes: (UTI89_C2773) or (UTI89_C2774)

Subsystem: ethanolamine utilization